A KEGG organism pathway
Organism: Calothrix sp. NIES-3974 (Prokaryotes > Bacteria > Cyanobacteriota > Calothrix)
Genes are placed on KEGG's reference pathway by orthology. The organism may not use every step.

[Reaction sequence 1]
Step 1: L-Aspartate => 4-Phospho-L-aspartate. ATP + L-Aspartate <=> ADP + 4-Phospho-L-aspartate (R00480, EC 2.7.2.4). Catalysed by aspartate kinase: NIES3974_26120.
Step 2: 4-Phospho-L-aspartate => L-Aspartate 4-semialdehyde. L-Aspartate 4-semialdehyde + Orthophosphate + NADP+ <=> 4-Phospho-L-aspartate + NADPH + H+ (R02291, EC 1.2.1.11). Catalysed by aspartate-semialdehyde dehydrogenase: NIES3974_48580.
Step 3: L-Aspartate 4-semialdehyde => (2S,4S)-4-Hydroxy-2,3,4,5-tetrahydrodipicolinate. L-Aspartate 4-semialdehyde + Pyruvate <=> (2S,4S)-4-Hydroxy-2,3,4,5-tetrahydrodipicolinate + H2O (R10147, EC 4.3.3.7). Catalysed by 4-hydroxy-tetrahydrodipicolinate synthase: NIES3974_48590.
Step 4: (2S,4S)-4-Hydroxy-2,3,4,5-tetrahydrodipicolinate => 2,3,4,5-Tetrahydrodipicolinate. 2,3,4,5-Tetrahydrodipicolinate + NAD+ + H2O <=> (2S,4S)-4-Hydroxy-2,3,4,5-tetrahydrodipicolinate + NADH + H+ (R04198, EC 1.17.1.8). Catalysed by 4-hydroxy-tetrahydrodipicolinate reductase: NIES3974_25120. Alternatively: 2,3,4,5-Tetrahydrodipicolinate + NADP+ + H2O <=> (2S,4S)-4-Hydroxy-2,3,4,5-tetrahydrodipicolinate + NADPH + H+ (R04199, EC 1.17.1.8). Catalysed by 4-hydroxy-tetrahydrodipicolinate reductase: NIES3974_25120.
Step 5: 2,3,4,5-Tetrahydrodipicolinate <=> LL-2,6-Diaminoheptanedioate. LL-2,6-Diaminoheptanedioate + 2-Oxoglutarate <=> 2,3,4,5-Tetrahydrodipicolinate + L-Glutamate + H2O (R07613, EC 2.6.1.83). Catalysed by LL-diaminopimelate aminotransferase: NIES3974_37730, NIES3974_46390.
Step 6: LL-2,6-Diaminoheptanedioate <=> meso-2,6-Diaminoheptanedioate (R02735, EC 5.1.1.7). Catalysed by diaminopimelate epimerase: dapF (NIES3974_28850).
Step 7: meso-2,6-Diaminoheptanedioate => L-Lysine. meso-2,6-Diaminoheptanedioate <=> L-Lysine + CO2 (R00451, EC 4.1.1.20). Catalysed by diaminopimelate decarboxylase: NIES3974_01480, NIES3974_06710.

[Further reactions]
* N-Succinyl-2-L-amino-6-oxoheptanedioate <=> N-Succinyl-LL-2,6-diaminoheptanedioate. N-Succinyl-LL-2,6-diaminoheptanedioate + 2-Oxoglutarate <=> N-Succinyl-2-L-amino-6-oxoheptanedioate + L-Glutamate (R04475, EC 2.6.1.17). Catalysed by acetylornithine/N-succinyldiaminopimelate aminotransferase: argD (NIES3974_40060).
* meso-2,6-Diaminoheptanedioate => UDP-N-acetylmuramoyl-L-alanyl-gamma-D-glutamyl-meso-2,6-diaminopimelate. ATP + UDP-N-acetylmuramoyl-L-alanyl-D-glutamate + meso-2,6-Diaminoheptanedioate <=> ADP + Orthophosphate + UDP-N-acetylmuramoyl-L-alanyl-gamma-D-glutamyl-meso-2,6-diaminopimelate (R02788, EC 6.3.2.13). Catalysed by UDP-N-acetylmuramoyl-L-alanyl-D-glutamate--2,6-diaminopimelate ligase: NIES3974_24180.
* UDP-N-acetylmuramoyl-L-alanyl-gamma-D-glutamyl-meso-2,6-diaminopimelate => UDP-N-acetylmuramoyl-L-alanyl-D-glutamyl-6-carboxy-L-lysyl-D-alanyl-D-alanine. ATP + UDP-N-acetylmuramoyl-L-alanyl-gamma-D-glutamyl-meso-2,6-diaminopimelate + D-Alanyl-D-alanine <=> ADP + Orthophosphate + UDP-N-acetylmuramoyl-L-alanyl-D-glutamyl-6-carboxy-L-lysyl-D-alanyl-D-alanine (R04617, EC 6.3.2.10). Catalysed by UDP-N-acetylmuramoyl-tripeptide--D-alanyl-D-alanine ligase: NIES3974_37850.
* L-Homoserine <=> L-Aspartate 4-semialdehyde. L-Homoserine + NAD+ <=> L-Aspartate 4-semialdehyde + NADH + H+ (R01773, EC 1.1.1.3). Catalysed by homoserine dehydrogenase: NIES3974_02610.
* L-Homoserine <=> L-Aspartate 4-semialdehyde. L-Homoserine + NADP+ <=> L-Aspartate 4-semialdehyde + NADPH + H+ (R01775, EC 1.1.1.3). Catalysed by homoserine dehydrogenase: NIES3974_02610.

This pathway is Lysine biosynthesis - Calothrix sp. NIES-3974.
KEGG pathway cals00300
Class: Metabolism > Amino acid metabolism

[Modules complete in this genome]
* Lysine biosynthesis, DAP aminotransferase pathway, aspartate => lysine (M00527)
